Propanoate metabolism in Moraxella catarrhalis
Subsystem of 480.345 (emmamglass/PATHGENN), a genome-scale metabolic model of Moraxella catarrhalis. It holds 3 reactions and 3 genes.
The model file names no subsystems; reactions are grouped by the subsystem or pathway that their identifiers have in BiGG, VMH, KEGG or MetaCyc, so a group may be only a fragment of its pathway.
The model names genes by KEGG entries, such as mcat:MC25239_00411. These are probably homologs, not this organism's own genes.

1. 2-Methylisocitrate Dehydratase, EC 4.2.1.99
   cis-2-Methylaconitate + H2O <-> Methylisocitrate  (cytosol)
   Genes: mcat:MC25239_00411

2. ATP:propanoate phosphotransferase, EC 2.7.2.1, 2.7.2.15
   Propionate + ATP <-> Propionyl phosphate + ADP  (cytosol)
   Genes: mcs:DR90_449

3. PTAALT-RXN, EC 2.3.1.-, 2.3.1.222, 2.3.1.8
   Phosphate + Propionyl-CoA <-> CoA + Propionyl phosphate  (cytosol)
   Genes: mct:MCR_1480

Genes: mcat:MC25239_00411, mcs:DR90_449, mct:MCR_1480